Pathway: Folate biosynthesis - Lysinibacillus sp. SGAir0095
KEGG pathway lyg00790
Organism: Lysinibacillus sp. SGAir0095 (Prokaryotes > Bacteria > Bacilli > Lysinibacillus)
Projected from a reference pathway through KEGG orthologs, so not all of it need apply to this organism.
Class: Metabolism > Metabolism of cofactors and vitamins

## Tetrahydrofolate biosynthesis, GTP => THF (module M00126, complete in this genome)
1) GTP => Formamidopyrimidine nucleoside triphosphate. GTP + H2O <=> Formamidopyrimidine nucleoside triphosphate (R00428, EC 3.5.4.16). Catalysed by GTP cyclohydrolase IA: folE (C1N55_08235).
2) Formamidopyrimidine nucleoside triphosphate => 2,5-Diaminopyrimidine nucleoside triphosphate. Formamidopyrimidine nucleoside triphosphate + H2O <=> 2,5-Diaminopyrimidine nucleoside triphosphate + Formate (R05046, EC 3.5.4.16). Catalysed by GTP cyclohydrolase IA: folE.
3) 2,5-Diaminopyrimidine nucleoside triphosphate <=> 2,5-Diamino-6-(5'-triphosphoryl-3',4'-trihydroxy-2'-oxopentyl)-amino-4-oxopyrimidine (R05048, EC 3.5.4.16). Catalysed by GTP cyclohydrolase IA: folE.
4) 2,5-Diamino-6-(5'-triphosphoryl-3',4'-trihydroxy-2'-oxopentyl)-amino-4-oxopyrimidine => 7,8-Dihydroneopterin 3'-triphosphate. 7,8-Dihydroneopterin 3'-triphosphate + H2O <=> 2,5-Diamino-6-(5'-triphosphoryl-3',4'-trihydroxy-2'-oxopentyl)-amino-4-oxopyrimidine (R04639, EC 3.5.4.16). Catalysed by GTP cyclohydrolase IA: folE.
5) 7,8-Dihydroneopterin 3'-triphosphate => Dihydroneopterin phosphate. Reaction R04638. No gene is listed for this step.
6) Dihydroneopterin phosphate => 7,8-Dihydroneopterin. Reaction R04621. No gene is listed for this step.
  Alternative to steps 5-6: 7,8-Dihydroneopterin 3'-triphosphate => 7,8-Dihydroneopterin. 7,8-Dihydroneopterin 3'-triphosphate + 3 H2O <=> 7,8-Dihydroneopterin + 3 Orthophosphate (R04620, EC 3.1.3.1). Catalysed by alkaline phosphatase: C1N55_16165.
7) 7,8-Dihydroneopterin => 6-(Hydroxymethyl)-7,8-dihydropterin. 7,8-Dihydroneopterin <=> Glycolaldehyde + 6-(Hydroxymethyl)-7,8-dihydropterin (R03504, EC 4.1.2.25). Catalysed by 7,8-dihydroneopterin aldolase/epimerase/oxygenase: folB (C1N55_00530).
8) 6-(Hydroxymethyl)-7,8-dihydropterin => 6-Hydroxymethyl-7,8-dihydropterin diphosphate. ATP + 6-(Hydroxymethyl)-7,8-dihydropterin <=> AMP + 6-Hydroxymethyl-7,8-dihydropterin diphosphate (R03503, EC 2.7.6.3). Catalysed by 2-amino-4-hydroxy-6-hydroxymethyldihydropteridine diphosphokinase: folK (C1N55_00535).
9) From the product of step 7: 6-(Hydroxymethyl)-7,8-dihydropterin => Dihydropteroate. 6-(Hydroxymethyl)-7,8-dihydropterin + 4-Aminobenzoate <=> Dihydropteroate + H2O (R03066, EC 2.5.1.15). Catalysed by dihydropteroate synthase: folP (C1N55_00525).
10) From the product of step 8: 6-Hydroxymethyl-7,8-dihydropterin diphosphate => Dihydropteroate. 6-Hydroxymethyl-7,8-dihydropterin diphosphate + 4-Aminobenzoate <=> Diphosphate + Dihydropteroate (R03067, EC 2.5.1.15). Catalysed by dihydropteroate synthase: folP.
11) Dihydropteroate => Dihydrofolate. ATP + Dihydropteroate + L-Glutamate <=> ADP + Orthophosphate + Dihydrofolate (R02237, EC 6.3.2.12, 6.3.2.17). Catalysed by dihydrofolate synthase / folylpolyglutamate synthase: C1N55_12980, C1N55_12985.
12) Dihydrofolate <=> Tetrahydrofolate. Tetrahydrofolate + NAD+ <=> Dihydrofolate + NADH + H+ (R00936, EC 1.5.1.3). Catalysed by dihydrofolate reductase: C1N55_09410. Alternatively: Tetrahydrofolate + NADP+ <=> Dihydrofolate + NADPH + H+ (R00939, EC 1.5.1.3). Catalysed by dihydrofolate reductase: C1N55_09410.

## PreQ1 biosynthesis, GTP => 7-Aminomethyl-7-deazaguanine (module M00988, complete in this genome)
1) GTP => Formamidopyrimidine nucleoside triphosphate. Reaction R00428 (folE), as in step 1 of module M00126.
2) Formamidopyrimidine nucleoside triphosphate => 2,5-Diaminopyrimidine nucleoside triphosphate. Reaction R05046 (folE), as in step 2 of module M00126.
3) 2,5-Diaminopyrimidine nucleoside triphosphate => 2,5-Diamino-6-(5'-triphosphoryl-3',4'-trihydroxy-2'-oxopentyl)-amino-4-oxopyrimidine. Reaction R05048 (folE), as in step 3 of module M00126.
4) 2,5-Diamino-6-(5'-triphosphoryl-3',4'-trihydroxy-2'-oxopentyl)-amino-4-oxopyrimidine => 7,8-Dihydroneopterin 3'-triphosphate. Reaction R04639 (folE), as in step 4 of module M00126.
5) 7,8-Dihydroneopterin 3'-triphosphate => 6-Carboxy-5,6,7,8-tetrahydropterin. 7,8-Dihydroneopterin 3'-triphosphate + H2O <=> 6-Carboxy-5,6,7,8-tetrahydropterin + Acetaldehyde + Triphosphate (R09959, EC 4.1.2.50). Catalysed by 6-pyruvoyltetrahydropterin/6-carboxytetrahydropterin synthase: queD (C1N55_09090).
6) 6-Carboxy-5,6,7,8-tetrahydropterin => 7-Carboxy-7-carbaguanine. 6-Carboxy-5,6,7,8-tetrahydropterin <=> 7-Carboxy-7-carbaguanine + Ammonia (R10002, EC 4.3.99.3). Catalysed by 7-carboxy-7-deazaguanine synthase: queE (C1N55_09095).
7) 7-Carboxy-7-carbaguanine => 7-Cyano-7-carbaguanine. 2 ATP + Ammonia + 7-Carboxy-7-carbaguanine <=> 2 AMP + 2 Diphosphate + 7-Cyano-7-carbaguanine (R09978, EC 6.3.4.20). Catalysed by 7-cyano-7-deazaguanine synthase: queC (C1N55_09085).
8) 7-Cyano-7-carbaguanine => 7-Aminomethyl-7-carbaguanine. 7-Aminomethyl-7-carbaguanine + 2 NADP+ <=> 7-Cyano-7-carbaguanine + 2 NADPH + 2 H+ (R07605, EC 1.7.1.13). Catalysed by 7-cyano-7-deazaguanine reductase: C1N55_09080.

## Molybdenum cofactor biosynthesis, GTP => molybdenum cofactor (module M00880, complete in this genome)
1) GTP => (8S)-3',8-Cyclo-7,8-dihydroguanosine 5'-triphosphate. GTP + S-Adenosyl-L-methionine + Reduced acceptor <=> (8S)-3',8-Cyclo-7,8-dihydroguanosine 5'-triphosphate + 5'-Deoxyadenosine + L-Methionine + Acceptor (R09394, EC 4.1.99.22). Catalysed by GTP 3',8-cyclase: moaA (C1N55_09310).
2) (8S)-3',8-Cyclo-7,8-dihydroguanosine 5'-triphosphate => Precursor Z. (8S)-3',8-Cyclo-7,8-dihydroguanosine 5'-triphosphate + H2O <=> Precursor Z + Diphosphate (R11372, EC 4.6.1.17). Catalysed by cyclic pyranopterin monophosphate synthase: moaC (C1N55_09350).
3) Precursor Z => Molybdopterin. Precursor Z + 2 Thiocarboxy-[sulfur-carrier protein] <=> Molybdopterin + 2 Sulfur-carrier protein (R09395, EC 2.8.1.12). Catalysed by molybdopterin synthase catalytic subunit: C1N55_09335.
4) Molybdopterin => Adenylated molybdopterin. ATP + Molybdopterin <=> Diphosphate + Adenylated molybdopterin (R09726, EC 2.7.7.75). Catalysed by molybdopterin adenylyltransferase: C1N55_09345.
5) Adenylated molybdopterin => Molybdoenzyme molybdenum cofactor. Adenylated molybdopterin + Molybdate <=> Molybdoenzyme molybdenum cofactor + AMP + H2O (R09735, EC 2.10.1.1). Catalysed by molybdopterin molybdotransferase: C1N55_09330.

## Further reactions
  GTP => 2,5-Diamino-6-(5-phospho-D-ribosylamino)pyrimidin-4(3H)-one. GTP + 4 H2O <=> Formate + 2,5-Diamino-6-(5-phospho-D-ribosylamino)pyrimidin-4(3H)-one + 2 Orthophosphate (R00425, EC 3.5.4.25). Catalysed by GTP cyclohydrolase II: C1N55_11500; 3,4-dihydroxy 2-butanone 4-phosphate synthase / GTP cyclohydrolase II: ribB (C1N55_17190).
  7,8-Dihydroneopterin 3'-triphosphate => 6-Pyruvoyltetrahydropterin. 7,8-Dihydroneopterin 3'-triphosphate <=> 6-Pyruvoyltetrahydropterin + Triphosphate (R04286, EC 4.2.3.12). Catalysed by 6-pyruvoyltetrahydropterin/6-carboxytetrahydropterin synthase: queD.
  7,8-Dihydroneopterin => 7,8-Dihydroxanthopterin. 7,8-Dihydroneopterin + Oxygen <=> 7,8-Dihydroxanthopterin + Formate + Glycolaldehyde (R11037, EC 1.13.11.81). Catalysed by 7,8-dihydroneopterin aldolase/epimerase/oxygenase: folB.
  7,8-Dihydroneopterin <=> 7,8-Dihydromonapterin (R11073, EC 5.1.99.8). Catalysed by 7,8-dihydroneopterin aldolase/epimerase/oxygenase: folB.
  Dihydrofolate <=> Folate. Dihydrofolate + NAD+ <=> Folate + NADH + H+ (R02235, EC 1.5.1.3). Catalysed by dihydrofolate reductase: C1N55_09410.
  Folate => Tetrahydrofolate. Tetrahydrofolate + 2 NAD+ <=> Folate + 2 NADH + 2 H+ (R00937, EC 1.5.1.3). Catalysed by dihydrofolate reductase: C1N55_09410.
  Tetrahydrofolate <=> THF-L-glutamate. ATP + Tetrahydrofolate + L-Glutamate <=> ADP + Orthophosphate + THF-L-glutamate (R00942, EC 6.3.2.17). Catalysed by dihydrofolate synthase / folylpolyglutamate synthase: C1N55_12980, C1N55_12985.
  Folate => Tetrahydrofolate. Tetrahydrofolate + 2 NADP+ <=> Folate + 2 NADPH + 2 H+ (R00940, EC 1.5.1.3). Catalysed by dihydrofolate reductase: C1N55_09410.
  Dihydrofolate <=> Folate. Dihydrofolate + NADP+ <=> Folate + NADPH + H+ (R02236, EC 1.5.1.3). Catalysed by dihydrofolate reductase: C1N55_09410.
  7,8-Dihydrobiopterin => Tetrahydrobiopterin. Tetrahydrobiopterin + NADP+ <=> 7,8-Dihydrobiopterin + NADPH + H+ (R11765, EC 1.5.1.3). Catalysed by dihydrofolate reductase: C1N55_09410.
  Molybdoenzyme molybdenum cofactor => Cytidylyl molybdenum cofactor. Molybdoenzyme molybdenum cofactor + CTP <=> Cytidylyl molybdenum cofactor + Diphosphate (R11582, EC 2.7.7.76). Catalysed by molybdenum cofactor cytidylyltransferase: C1N55_09305.
  Chorismate => 4-Amino-4-deoxychorismate. Chorismate + L-Glutamine <=> 4-Amino-4-deoxychorismate + L-Glutamate (R01716, EC 2.6.1.85). Catalysed by para-aminobenzoate synthetase component II: C1N55_11005; para-aminobenzoate synthetase / 4-amino-4-deoxychorismate lyase: pabB (C1N55_11010).
  4-Amino-4-deoxychorismate => 4-Aminobenzoate. 4-Amino-4-deoxychorismate <=> 4-Aminobenzoate + Pyruvate (R05553, EC 4.1.3.38). Catalysed by para-aminobenzoate synthetase / 4-amino-4-deoxychorismate lyase: pabB.
  THF-polyglutamate <=> THF-polyglutamate. ATP + THF-polyglutamate(n) + L-Glutamate <=> ADP + Orthophosphate + THF-polyglutamate(n+1) (R04241, EC 6.3.2.17). Catalysed by dihydrofolate synthase / folylpolyglutamate synthase: C1N55_12980, C1N55_12985.

## Modules complete in this genome
  Tetrahydrofolate biosynthesis, GTP => THF (M00126)
  Molybdenum cofactor biosynthesis, GTP => molybdenum cofactor (M00880)
  PreQ1 biosynthesis, GTP => 7-Aminomethyl-7-deazaguanine (M00988)
